A KEGG organism pathway
Organism: Nonlabens marinus (Prokaryotes > Bacteria > Bacteroidota > Nonlabens)
Derived from the reference map by orthology, which does not show that the pathway is active here.
Only part of this genome's gene assignments is listed here.

## Reaction sequence 1
(1) Glycerone phosphate <=> D-Glyceraldehyde 3-phosphate. D-Glyceraldehyde 3-phosphate <=> Glycerone phosphate (R01015, EC 5.3.1.1). Catalysed by triosephosphate isomerase (TIM): NMS_1684.
(2) D-Glyceraldehyde 3-phosphate <=> 3-Phospho-D-glyceroyl phosphate. D-Glyceraldehyde 3-phosphate + Orthophosphate + NAD+ <=> 3-Phospho-D-glyceroyl phosphate + NADH + H+ (R01061, EC 1.2.1.12). Catalysed by glyceraldehyde 3-phosphate dehydrogenase (phosphorylating): NMS_0275.
(3) 3-Phospho-D-glyceroyl phosphate <=> 3-Phospho-D-glycerate. ATP + 3-Phospho-D-glycerate <=> ADP + 3-Phospho-D-glyceroyl phosphate (R01512, EC 2.7.2.3). Catalysed by phosphoglycerate kinase: NMS_0837.
(4) 3-Phospho-D-glycerate <=> 2-Phospho-D-glycerate. 2-Phospho-D-glycerate <=> 3-Phospho-D-glycerate (R01518, EC 5.4.2.12). Catalysed by 2,3-bisphosphoglycerate-independent phosphoglycerate mutase: NMS_1336.
(5) 2-Phospho-D-glycerate <=> Phosphoenolpyruvate. 2-Phospho-D-glycerate <=> Phosphoenolpyruvate + H2O (R00658, EC 4.2.1.11). Catalysed by enolase 1/2/3: NMS_0208.
(6) Phosphoenolpyruvate => Pyruvate. ATP + Pyruvate <=> ADP + Phosphoenolpyruvate (R00200, EC 2.7.1.40). Catalysed by pyruvate kinase: NMS_0592.

## Reaction sequence 2
(1) D-Fructose 6-phosphate + D-Glyceraldehyde 3-phosphate <=> D-Erythrose 4-phosphate + D-Xylulose 5-phosphate (R01067, EC 2.2.1.1). Catalysed by transketolase: NMS_0111.
(2) D-Erythrose 4-phosphate + D-Fructose 6-phosphate <=> Sedoheptulose 7-phosphate + D-Glyceraldehyde 3-phosphate. Sedoheptulose 7-phosphate + D-Glyceraldehyde 3-phosphate <=> D-Erythrose 4-phosphate + D-Fructose 6-phosphate (R08575, EC 2.2.1.2). Catalysed by transaldolase: NMS_1820.
(3) Sedoheptulose 7-phosphate + D-Glyceraldehyde 3-phosphate <=> D-Ribose 5-phosphate + D-Xylulose 5-phosphate (R01641, EC 2.2.1.1). Catalysed by transketolase: NMS_0111.
(4) D-Xylulose 5-phosphate <=> D-Ribulose 5-phosphate. D-Ribulose 5-phosphate <=> D-Xylulose 5-phosphate (R01529, EC 5.1.3.1). Catalysed by ribulose-phosphate 3-epimerase: NMS_1291.
(5) D-Ribulose 5-phosphate <=> D-Ribose 5-phosphate. D-Ribose 5-phosphate <=> D-Ribulose 5-phosphate (R01056, EC 5.3.1.6). Catalysed by ribose 5-phosphate isomerase B: NMS_0817.

## Reaction sequence 3 (genes listed for only part of it)
(1) 2-Oxoglutarate + Enzyme N6-(lipoyl)lysine => [Dihydrolipoyllysine-residue succinyltransferase] S-succinyldihydrolipoyllysine. 2-Oxoglutarate + Thiamin diphosphate <=> 3-Carboxy-1-hydroxypropyl-ThPP + CO2 (R00621, EC 1.2.4.2). Catalysed by 2-oxoglutarate dehydrogenase E1 component: NMS_1092. Then: 3-Carboxy-1-hydroxypropyl-ThPP + Enzyme N6-(lipoyl)lysine <=> [Dihydrolipoyllysine-residue succinyltransferase] S-succinyldihydrolipoyllysine + Thiamin diphosphate (R03316, EC 1.2.4.2). Catalysed by 2-oxoglutarate dehydrogenase E1 component: NMS_1092. Alternatively: 2-Oxoglutarate + Enzyme N6-(lipoyl)lysine <=> [Dihydrolipoyllysine-residue succinyltransferase] S-succinyldihydrolipoyllysine + CO2 (R01700, EC 1.2.4.2). Catalysed by 2-oxoglutarate dehydrogenase E1 component: NMS_1092.
(2) [Dihydrolipoyllysine-residue succinyltransferase] S-succinyldihydrolipoyllysine => Succinyl-CoA + Enzyme N6-(dihydrolipoyl)lysine. Succinyl-CoA + Enzyme N6-(dihydrolipoyl)lysine <=> CoA + [Dihydrolipoyllysine-residue succinyltransferase] S-succinyldihydrolipoyllysine (R02570, EC 2.3.1.61). Catalysed by 2-oxoglutarate dehydrogenase E2 component (dihydrolipoamide succinyltransferase): NMS_1093.
(3) Enzyme N6-(dihydrolipoyl)lysine => Enzyme N6-(lipoyl)lysine. Reaction R07618.
(4) Succinyl-CoA <=> Succinate. ATP + Succinate + CoA <=> ADP + Orthophosphate + Succinyl-CoA (R00405, EC 6.2.1.5). Catalysed by succinyl-CoA synthetase alpha subunit: NMS_2242; succinyl-CoA synthetase beta subunit: NMS_2223.
(5) Succinate <=> Fumarate. Quinone + Succinate <=> Hydroquinone + Fumarate (R02164, EC 1.3.5.1). Catalysed by succinate dehydrogenase flavoprotein subunit: NMS_0879; succinate dehydrogenase iron-sulfur subunit: NMS_0877; succinate dehydrogenase cytochrome b subunit: NMS_0880.
(6) Fumarate <=> (S)-Malate. (S)-Malate <=> Fumarate + H2O (R01082, EC 4.2.1.2). Catalysed by fumarate hydratase, class II: NMS_2363.
(7) (S)-Malate <=> Oxaloacetate. (S)-Malate + NAD+ <=> Oxaloacetate + NADH + H+ (R00342, EC 1.1.1.37). Catalysed by malate dehydrogenase: NMS_1524.

## Reaction sequence 4
(1) Oxaloacetate + Acetyl-CoA <=> Citrate. Citrate + CoA <=> Acetyl-CoA + H2O + Oxaloacetate (R00351, EC 2.3.3.1). Catalysed by citrate synthase: NMS_0205.
(2) Citrate => Isocitrate. Citrate <=> cis-Aconitate + H2O (R01325, EC 4.2.1.3). Catalysed by aconitate hydratase A / 2-methylisocitrate dehydratase: NMS_0128. Then: Isocitrate <=> cis-Aconitate + H2O (R01900, EC 4.2.1.3). Catalysed by aconitate hydratase A / 2-methylisocitrate dehydratase: NMS_0128. Alternatively: Citrate <=> Isocitrate (R01324, EC 4.2.1.3). Catalysed by aconitate hydratase A / 2-methylisocitrate dehydratase: NMS_0128.
(3) Isocitrate => 2-Oxoglutarate. Isocitrate + NADP+ <=> Oxalosuccinate + NADPH + H+ (R01899, EC 1.1.1.42). Catalysed by isocitrate dehydrogenase: NMS_0049. Then: Oxalosuccinate <=> 2-Oxoglutarate + CO2 (R00268, EC 1.1.1.42). Catalysed by isocitrate dehydrogenase: NMS_0049. Alternatively: Isocitrate + NADP+ <=> 2-Oxoglutarate + CO2 + NADPH + H+ (R00267, EC 1.1.1.42). Catalysed by isocitrate dehydrogenase: NMS_0049.

## Reaction sequence 5
(1) Acetyl-CoA <=> Acetyl phosphate. Acetyl-CoA + Orthophosphate <=> CoA + Acetyl phosphate (R00230, EC 2.3.1.8). Catalysed by phosphate acetyltransferase: NMS_1973.
(2) Acetyl phosphate <=> Acetate. ATP + Acetate <=> ADP + Acetyl phosphate (R00315, EC 2.7.2.1). Catalysed by acetate kinase: NMS_1972.

## Reaction sequence 6 (genes listed for only part of it)
(1) CO2 + D-Ribulose 1,5-bisphosphate => 3-Phospho-D-glycerate. Reaction R00024.
(2) 3-Phospho-D-glycerate <=> 3-Phospho-D-glyceroyl phosphate. Reaction R01512 (NMS_0837), as in step 3 of reaction sequence 1.
(3) 3-Phospho-D-glyceroyl phosphate <=> D-Glyceraldehyde 3-phosphate. Reaction R01061 (NMS_0275), as in step 2 of reaction sequence 1.
(4) D-Glyceraldehyde 3-phosphate <=> Glycerone phosphate. Reaction R01015 (NMS_1684), as in step 1 of reaction sequence 1.
(5) D-Glyceraldehyde 3-phosphate + Glycerone phosphate <=> D-Fructose 1,6-bisphosphate. D-Fructose 1,6-bisphosphate <=> Glycerone phosphate + D-Glyceraldehyde 3-phosphate (R01068, EC 4.1.2.13). Catalysed by fructose-bisphosphate aldolase, class II: NMS_1302.
(6) D-Fructose 1,6-bisphosphate => D-Fructose 6-phosphate. D-Fructose 1,6-bisphosphate + H2O <=> D-Fructose 6-phosphate + Orthophosphate (R00762, EC 3.1.3.11). Catalysed by fructose-1,6-bisphosphatase I: NMS_0460.
(7) D-Fructose 6-phosphate + D-Glyceraldehyde 3-phosphate <=> D-Erythrose 4-phosphate + D-Xylulose 5-phosphate. Reaction R01067 (NMS_0111), as in step 1 of reaction sequence 2.
(8) D-Erythrose 4-phosphate + Glycerone phosphate => Sedoheptulose 1,7-bisphosphate. Sedoheptulose 1,7-bisphosphate <=> Glycerone phosphate + D-Erythrose 4-phosphate (R01829, EC 4.1.2.13). Catalysed by fructose-bisphosphate aldolase, class II: NMS_1302.
(9) From the product of step 7: D-Erythrose 4-phosphate + D-Fructose 6-phosphate <=> Sedoheptulose 7-phosphate + D-Glyceraldehyde 3-phosphate. Reaction R08575 (NMS_1820), as in step 2 of reaction sequence 2.
(10) From the product of step 8: Sedoheptulose 1,7-bisphosphate => Sedoheptulose 7-phosphate. Reaction R01845.
(11) Sedoheptulose 7-phosphate + D-Glyceraldehyde 3-phosphate <=> D-Ribose 5-phosphate + D-Xylulose 5-phosphate. Reaction R01641 (NMS_0111), as in step 3 of reaction sequence 2.
(12) D-Ribose 5-phosphate <=> D-Ribulose 5-phosphate. Reaction R01056 (NMS_0817), as in step 5 of reaction sequence 2.
(13) From the product of step 11: D-Xylulose 5-phosphate <=> D-Ribulose 5-phosphate. Reaction R01529 (NMS_1291), as in step 4 of reaction sequence 2.
(14) D-Ribulose 5-phosphate => D-Ribulose 1,5-bisphosphate. Reaction R01523.

## Reaction sequence 7 (genes listed for only part of it)
(1) alpha-D-Glucose => alpha-D-Glucose 6-phosphate. Reaction R01786 or R02189 or R09085.
(2) alpha-D-Glucose 6-phosphate <=> D-Fructose 6-phosphate (R13199, EC 5.3.1.9). Catalysed by glucose-6-phosphate isomerase: NMS_0559.
(3) D-Fructose 6-phosphate => D-Fructose 1,6-bisphosphate. ATP + D-Fructose 6-phosphate <=> ADP + D-Fructose 1,6-bisphosphate (R00756, EC 2.7.1.11). Catalysed by 6-phosphofructokinase 1: NMS_2190.
(4) D-Fructose 1,6-bisphosphate <=> Glycerone phosphate + D-Glyceraldehyde 3-phosphate. Reaction R01068 (NMS_1302), as in step 5 of reaction sequence 6.
(5) Glycerone phosphate <=> D-Glyceraldehyde 3-phosphate. Reaction R01015 (NMS_1684), as in step 1 of reaction sequence 1.
(6) D-Glyceraldehyde 3-phosphate <=> 3-Phospho-D-glyceroyl phosphate. Reaction R01061 (NMS_0275), as in step 2 of reaction sequence 1.
(7) 3-Phospho-D-glyceroyl phosphate <=> 3-Phospho-D-glycerate. Reaction R01512 (NMS_0837), as in step 3 of reaction sequence 1.
(8) 3-Phospho-D-glycerate <=> 2-Phospho-D-glycerate. Reaction R01518 (NMS_1336), as in step 4 of reaction sequence 1.
(9) 2-Phospho-D-glycerate <=> Phosphoenolpyruvate. Reaction R00658 (NMS_0208), as in step 5 of reaction sequence 1.
(10) Phosphoenolpyruvate => Pyruvate. Reaction R00200 (NMS_0592), as in step 6 of reaction sequence 1.

## Reaction sequence 8 (genes listed for only part of it)
(1) Glycine + Lipoylprotein <=> [Protein]-S8-aminomethyldihydrolipoyllysine + CO2 (R03425, EC 1.4.4.2). Catalysed by glycine cleavage system P protein (glycine dehydrogenase): NMS_1927.
(2) [Protein]-S8-aminomethyldihydrolipoyllysine + Tetrahydrofolate <=> Dihydrolipoylprotein + 5,10-Methylenetetrahydrofolate + Ammonia (R04125, EC 2.1.2.10). Catalysed by glycine cleavage system T protein (aminomethyltransferase): NMS_2671.
(3) Dihydrolipoylprotein => Lipoylprotein. Reaction R03815.
(4) From the substrate of step 2: Glycine + Tetrahydrofolate => Ammonia + 5,10-Methylenetetrahydrofolate. Glycine + Tetrahydrofolate + NAD+ <=> 5,10-Methylenetetrahydrofolate + Ammonia + CO2 + NADH + H+ (R01221, EC 1.4.1.27). Catalysed by glycine cleavage system P protein (glycine dehydrogenase): NMS_1927; glycine cleavage system T protein (aminomethyltransferase): NMS_2671; glycine cleavage system H protein: NMS_1133.

## Reaction sequence 9 (genes listed for only part of it)
(1) Phosphoenolpyruvate => Oxaloacetate. Orthophosphate + Oxaloacetate <=> H2O + Phosphoenolpyruvate + CO2 (R00345, EC 4.1.1.31). Catalysed by phosphoenolpyruvate carboxylase: NMS_2317.
(2) Oxaloacetate <=> L-Aspartate. Reaction R00355.
(3) L-Aspartate <=> Oxaloacetate. Reaction R00355.
(4) Oxaloacetate => Phosphoenolpyruvate. ATP + Oxaloacetate <=> ADP + Phosphoenolpyruvate + CO2 (R00341, EC 4.1.1.49). Catalysed by phosphoenolpyruvate carboxykinase (ATP): NMS_1142.

## Reaction sequence 10 (genes listed for only part of it)
(1) Propanoyl-CoA => (S)-Methylmalonyl-CoA. Reaction R01859.
(2) (S)-Methylmalonyl-CoA => (R)-Methylmalonyl-CoA. (R)-Methylmalonyl-CoA <=> (S)-Methylmalonyl-CoA (R02765, EC 5.1.99.1). Catalysed by methylmalonyl-CoA/ethylmalonyl-CoA epimerase: NMS_0806.
(3) (R)-Methylmalonyl-CoA <=> Succinyl-CoA (R00833, EC 5.4.99.2). Catalysed by methylmalonyl-CoA mutase: NMS_2483.

## Further reactions
- Acetyl-CoA => Malonyl-CoA. ATP + Acetyl-CoA + HCO3- <=> ADP + Orthophosphate + Malonyl-CoA (R00742, EC 6.4.1.2). Catalysed by acetyl-CoA carboxylase, biotin carboxylase subunit: NMS_0787; acetyl-CoA carboxylase carboxyl transferase subunit alpha: NMS_0105; acetyl-CoA carboxylase carboxyl transferase subunit beta: NMS_1301; acetyl-CoA carboxylase biotin carboxyl carrier protein: NMS_0789.
- Crotonoyl-CoA <=> (S)-3-Hydroxybutanoyl-CoA. (S)-3-Hydroxybutanoyl-CoA <=> Crotonoyl-CoA + H2O (R03026, EC 4.2.1.150). Catalysed by short-chain-enoyl-CoA hydratase: NMS_0979.
- (S)-3-Hydroxybutanoyl-CoA <=> Acetoacetyl-CoA. (S)-3-Hydroxybutanoyl-CoA + NAD+ <=> Acetoacetyl-CoA + NADH + H+ (R01975, EC 1.1.1.35). Catalysed by 3-hydroxyacyl-CoA dehydrogenase: NMS_2615.
- Acetoacetyl-CoA <=> Acetyl-CoA. 2 Acetyl-CoA <=> CoA + Acetoacetyl-CoA (R00238, EC 2.3.1.9). Catalysed by acetyl-CoA C-acetyltransferase: NMS_2665.
- (2S)-Ethylmalonyl-CoA <=> (2R)-Ethylmalonyl-CoA (R09979, EC 5.1.99.1). Catalysed by methylmalonyl-CoA/ethylmalonyl-CoA epimerase: NMS_0806.
- Glycine => L-Serine. 5,10-Methylenetetrahydrofolate + Glycine + H2O <=> Tetrahydrofolate + L-Serine (R00945, EC 2.1.2.1). Catalysed by glycine hydroxymethyltransferase: NMS_2790.
- Acetate => Acetyl-CoA. ATP + Acetate + CoA <=> AMP + Diphosphate + Acetyl-CoA (R00235, EC 6.2.1.1). Catalysed by acetyl-CoA synthetase: NMS_2006.
- 10-Formyltetrahydrofolate => 5,10-Methenyltetrahydrofolate. 5,10-Methenyltetrahydrofolate + H2O <=> 10-Formyltetrahydrofolate + H+ (R01655, EC 3.5.4.9). Catalysed by methylenetetrahydrofolate dehydrogenase (NADP+) / methenyltetrahydrofolate cyclohydrolase: NMS_0166.
- 5,10-Methenyltetrahydrofolate => 5,10-Methylenetetrahydrofolate. 5,10-Methylenetetrahydrofolate + NADP+ <=> 5,10-Methenyltetrahydrofolate + NADPH (R01220, EC 1.5.1.5). Catalysed by methylenetetrahydrofolate dehydrogenase (NADP+) / methenyltetrahydrofolate cyclohydrolase: NMS_0166.
- 5,10-Methylenetetrahydrofolate => 5-Methyltetrahydrofolate. 5-Methyltetrahydrofolate + NAD+ <=> 5,10-Methylenetetrahydrofolate + NADH + H+ (R07168, EC 1.5.1.54). Catalysed by methylenetetrahydrofolate reductase (NADH): NMS_0387.
- (S)-Malate <=> Pyruvate + CO2. (S)-Malate + NADP+ <=> Pyruvate + CO2 + NADPH + H+ (R00216, EC 1.1.1.40). Catalysed by malate dehydrogenase (oxaloacetate-decarboxylating)(NADP+): NMS_1130.
- 3-Phosphonooxypyruvate => O-Phospho-L-serine. O-Phospho-L-serine + 2-Oxoglutarate <=> 3-Phosphonooxypyruvate + L-Glutamate (R04173, EC 2.6.1.52). Catalysed by phosphoserine aminotransferase: NMS_2490.
- D-Ribose 5-phosphate <=> 5-Phospho-alpha-D-ribose 1-diphosphate. ATP + D-Ribose 5-phosphate <=> AMP + 5-Phospho-alpha-D-ribose 1-diphosphate (R01049, EC 2.7.6.1). Catalysed by ribose-phosphate pyrophosphokinase: NMS_0441.
- (Z)-But-2-ene-1,2,3-tricarboxylate <=> (2S,3R)-3-Hydroxybutane-1,2,3-tricarboxylate. (2S,3R)-3-Hydroxybutane-1,2,3-tricarboxylate <=> (Z)-But-2-ene-1,2,3-tricarboxylate + H2O (R04425, EC 4.2.1.99). Catalysed by aconitate hydratase A / 2-methylisocitrate dehydratase: NMS_0128.
- Pyruvate => Acetyl-CoA. Pyruvate + CoA + NAD+ <=> Acetyl-CoA + CO2 + NADH + H+ (R00209, EC 1.2.1.104). Catalysed by pyruvate dehydrogenase E1 component subunit alpha: NMS_1450; pyruvate dehydrogenase E1 component subunit beta: NMS_0498; pyruvate dehydrogenase E2 component (dihydrolipoyllysine-residue acetyltransferase): NMS_1451.
- (S)-3-Hydroxybutanoyl-CoA <=> Acetoacetyl-CoA. (S)-3-Hydroxybutanoyl-CoA + NADP+ <=> Acetoacetyl-CoA + NADPH + H+ (R01976, EC 1.1.1.157). Catalysed by 3-hydroxybutyryl-CoA dehydrogenase: NMS_1622.
- 2-Oxoglutarate => Succinyl-CoA. 2-Oxoglutarate + CoA + NAD+ <=> Succinyl-CoA + CO2 + NADH + H+ (R08549, EC 1.2.1.105). Catalysed by 2-oxoglutarate dehydrogenase E1 component: NMS_1092; 2-oxoglutarate dehydrogenase E2 component (dihydrolipoamide succinyltransferase): NMS_1093.
- alpha-D-Glucose 6-phosphate <=> beta-D-Fructose 6-phosphate (R02740, EC 5.3.1.9). Catalysed by glucose-6-phosphate isomerase: NMS_0559.
- L-Serine => Ammonia + Pyruvate. L-Serine <=> Pyruvate + Ammonia (R00220, EC 4.3.1.17). Catalysed by L-serine dehydratase: NMS_2397.

This pathway is Carbon metabolism - Nonlabens marinus.
KEGG pathway nmf01200
Class: Pathway map

Carbon metabolism is the most basic aspect of life. This map presents an overall view of central carbon metabolism, where the number of carbons is shown for each compound denoted by a circle, excluding a cofactor (CoA, CoM, THF, or THMPT) that is replaced by an asterisk. The map contains carbon utilization pathways of glycolysis (map00010), pentose phosphate pathway (map00030), and citrate cycle (map00020), and six known carbon fixation pathways (map00710 and map00720) as well as some pathways of methane metabolism (map00680). The six carbon fixation pathways are: (1) reductive pentose phosphate cycle (Calvin cycle) in plants and cyanobacteria that perform oxygenic photosynthesis, (2) reductive citrate cycle in photosynthetic green sulfur bacteria and some chemolithoautotrophs, (3) 3-hydroxypropionate bi-cycle in photosynthetic green nonsulfur bacteria, two variants of 4-hydroxybutyrate pathways in Crenarchaeota called (4) hydroxypropionate-hydroxybutyrate cycle and (5) dicarboxylate-hydroxybutyrate cycle, and (6) reductive acetyl-CoA pathway in methanogenic bacteria.

## Modules complete in this genome
- Citrate cycle, first carbon oxidation, oxaloacetate => 2-oxoglutarate (M00010)
- Citrate cycle, second carbon oxidation, 2-oxoglutarate => oxaloacetate (M00011)
- Glycolysis, core module involving three-carbon compounds (M00002)
- PRPP biosynthesis, ribose-5P => PRPP (M00005)
- Pentose phosphate pathway, non-oxidative phase, fructose-6P => ribose-5P (M00007)
- Phosphate acetyltransferase-acetate kinase pathway, acetyl-CoA => acetate (M00579)
- CAM (Crassulacean acid metabolism), dark (M00168)
